Taurine and hypotaurine metabolism in Penicillium chrysogenum
Subsystem of Penicillium chrysogenum genome-scale model (SysBioChalmers/RAVEN), a genome-scale metabolic model of Penicillium chrysogenum. It holds 3 reactions and 6 genes.

1. spontaneous conversion (r0745)
   3-sulfino-L-alanine => L-cysteate  (cytosol)

2. 3-sulfo-L-alanine carboxy-lyase (taurine-forming) (r0743), EC 4.1.1.15
   L-cysteate => CO2 + taurine  (cytosol)
   Genes: Pc16g00770 or Pc22g00970 or Pc13g09350
   Evidence: PMID 19156454

3. taurine, 2-oxoglutarate:O2 oxidoreductase (sulfite-forming) (r0744), EC 1.14.11.17
   2-oxoglutarate + O2 + taurine => aminoacetaldehyde + CO2 + succinate + sulfite  (cytosol)
   Genes: Pc21g06600 or Pc20g01290 or Pc20g06210
   Note: changed from h2S to sulfite